One subsystem of Achromobacter xylosoxidans GCA_022444285.1 (cristalzucsd/Achromobacter_xylosoxidans), a genome-scale metabolic model of Achromobacter xylosoxidans: 22 reactions and 39 genes.
The model file names no subsystems; reactions are grouped by the subsystem or pathway that their identifiers have in BiGG, VMH, KEGG or MetaCyc, so a group may be only a fragment of its pathway.

- Phosphoenolpyruvate + D-Erythrose 4-phosphate + H2O → Phosphate + 2-Dehydro-3-deoxy-D-arabino-heptonate 7-phosphate in the cytoplasm. 3-deoxy-D-arabino-heptulosonate 7-phosphate synthetase (EC 2.5.1.54), encoded by G_MCH1989881__46__1 [MCH1989881.1] or G_MCH1986356__46__1 [MCH1986356.1].
- 2-Dehydro-3-deoxy-D-arabino-heptonate 7-phosphate → Phosphate + 3-Dehydroquinate in the cytoplasm. 3-dehydroquinate synthase (EC 4.2.3.4), encoded by G_MCH1985899__46__1 [MCH1985899.1].
- 3-Dehydroquinate → 3-Dehydroshikimate + H2O in the cytoplasm. 3-dehydroquinate dehydratase, irreversible (EC 4.2.1.10), encoded by G_MCH1989597__46__1 [MCH1989597.1].
- H+ + 3-Dehydroshikimate + NADPH ⇌ Shikimate + NADP+ in the cytoplasm. Shikimate dehydrogenase (EC 1.1.1.25, 1.1.1.282), encoded by G_MCH1989586__46__1 [MCH1989586.1] or G_MCH1989586__46__1 [MCH1989586.1] or G_MCH1989442__46__1 [MCH1989442.1] or G_MCH1990543__46__1 [MCH1990543.1].
- Shikimate + ATP → H+ + ADP + Shikimate 5-phosphate in the cytoplasm. Shikimate kinase (EC 2.7.1.71), encoded by G_MCH1985898__46__1 [MCH1985898.1].
- Phosphoenolpyruvate + Shikimate 5-phosphate ⇌ Phosphate + 5-O-(1-Carboxyvinyl)-3-phosphoshikimate in the cytoplasm. 3-phosphoshikimate 1-carboxyvinyltransferase (EC 2.5.1.19), encoded by G_MCH1989063__46__1 [MCH1989063.1].
- 5-O-(1-Carboxyvinyl)-3-phosphoshikimate → Phosphate + Chorismate in the cytoplasm. Chorismate synthase (EC 4.2.3.5), encoded by G_MCH1985550__46__1 [MCH1985550.1].
- Chorismate + L-Glutamine → H+ + L-Glutamate + Anthranilate + Pyruvate in the cytoplasm. Anthranilate synthase (EC 4.1.3.27), encoded by G_MCH1988751__46__1 [MCH1988751.1] and (G_MCH1988750__46__1 [MCH1988750.1] or G_MCH1988750__46__1 [MCH1988750.1] or G_MCH1988750__46__1 [MCH1988750.1]).
- Anthranilate + 5-Phospho-alpha-D-ribose 1-diphosphate → N-(5-Phospho-D-ribosyl)anthranilate + Diphosphate in the cytoplasm. Anthranilate phosphoribosyltransferase (EC 2.4.2.18), encoded by G_MCH1988752__46__1 [MCH1988752.1].
- N-(5-Phospho-D-ribosyl)anthranilate → 1-(2-Carboxyphenylamino)-1-deoxy-D-ribulose 5-phosphate in the cytoplasm. Phosphoribosylanthranilate isomerase (irreversible) (EC 5.3.1.24), encoded by G_MCH1985567__46__1 [MCH1985567.1] or G_MCH1985567__46__1 [MCH1985567.1].
- H+ + 1-(2-Carboxyphenylamino)-1-deoxy-D-ribulose 5-phosphate → C'-(3-Indolyl)-glycerol 3-phosphate + H2O + CO2 in the cytoplasm. Indole-3-glycerol-phosphate synthase (EC 4.1.1.48), encoded by G_MCH1988753__46__1 [MCH1988753.1].
- C'-(3-Indolyl)-glycerol 3-phosphate → Glyceraldehyde 3-phosphate + Indole in the cytoplasm. Tryptophan synthase (indoleglycerol phosphate) (EC 4.1.2.8, 4.2.1.20), encoded by (G_MCH1990671__46__1 [MCH1990671.1] or G_MCH1986090__46__1 [MCH1986090.1]) and (G_MCH1986089__46__1 [MCH1986089.1] or G_MCH1990670__46__1 [MCH1990670.1]).
- L-Tryptophan + H2O ⇌ Ammonium + Indole + Pyruvate in the cytoplasm. Tryptophanase (L-tryptophan) (EC 4.1.99.1), encoded by G_MCH1988012__46__1 [MCH1988012.1].
- L-Serine + Indole → L-Tryptophan + H2O in the cytoplasm. Tryptophan synthase (indole) (EC 4.2.1.122, 4.2.1.20), encoded by (G_MCH1986090__46__1 [MCH1986090.1] or G_MCH1990671__46__1 [MCH1990671.1]) and (G_MCH1986089__46__1 [MCH1986089.1] or G_MCH1990670__46__1 [MCH1990670.1]).
- L-Serine + C'-(3-Indolyl)-glycerol 3-phosphate → Glyceraldehyde 3-phosphate + L-Tryptophan + H2O in the cytoplasm. Tryptophan synthase (indoleglycerol phosphate) (EC 4.2.1.20), encoded by (G_MCH1986090__46__1 [MCH1986090.1] or G_MCH1990671__46__1 [MCH1990671.1]) and (G_MCH1986089__46__1 [MCH1986089.1] or G_MCH1990670__46__1 [MCH1990670.1]).
- 2-Oxoglutarate + L-Phenylalanine ⇌ Phenylpyruvate + L-Glutamate in the cytoplasm. Phenylalanine transaminase (EC 2.6.1.57, 2.6.1.5, 2.6.1.9, 2.6.1.1), encoded by G_MCH1990844__46__1 [MCH1990844.1] or G_MCH1985976__46__1 [MCH1985976.1] or G_MCH1989234__46__1 [MCH1989234.1] or G_MCH1989744__46__1 [MCH1989744.1] or G_MCH1986727__46__1 [MCH1986727.1] or G_MCH1986727__46__1 [MCH1986727.1] or G_MCH1989849__46__1 [MCH1989849.1] or G_MCH1989379__46__1 [MCH1989379.1] or G_MCH1985043__46__1 [MCH1985043.1] or G_MCH1989914__46__1 [MCH1989914.1] or G_MCH1989914__46__1 [MCH1989914.1] or G_MCH1989341__46__1 [MCH1989341.1] or G_MCH1985803__46__1 [MCH1985803.1] or G_MCH1989065__46__1 [MCH1989065.1] or G_MCH1989193__46__1 [MCH1989193.1] or G_MCH1989787__46__1 [MCH1989787.1] or G_MCH1985459__46__1 [MCH1985459.1].
- 2-Oxoglutarate + L-Tyrosine ⇌ 3-(4-Hydroxyphenyl)pyruvate + L-Glutamate in the cytoplasm. Tyrosine transaminase (EC 2.6.1.57, 2.6.1.5, 2.6.1.9, 2.6.1.1), encoded by G_MCH1989193__46__1 [MCH1989193.1] or G_MCH1988495__46__1 [MCH1988495.1].
- H+ + Prephenate ⇌ Phenylpyruvate + H2O + CO2 in the cytoplasm. Prephenate dehydratase (EC 4.2.1.91, 4.2.1.51), encoded by G_MCH1987491__46__1 [MCH1987491.1].
- Chorismate → Prephenate in the cytoplasm. Chorismate mutase (EC 5.4.99.5), encoded by G_MCH1989066__46__1 [MCH1989066.1].
- NAD+ + Prephenate → 3-(4-Hydroxyphenyl)pyruvate + NADH + CO2 in the cytoplasm. Prephenate dehydrogenase (EC 1.3.1.12), encoded by G_MCH1989064__46__1 [MCH1989064.1].
- NADP+ + Quinate → 2 H+ + 3-Dehydroquinate + NADPH in the cytoplasm. Quinate dehydrogenase (NADP), encoded by G_MCH1990543__46__1 [MCH1990543.1].
- NAD+ + Quinate → 2 H+ + 3-Dehydroquinate + NADH in the cytoplasm. Quinate dehydrogenase (EC 1.1.1.24, 1.1.1.282), encoded by G_MCH1990543__46__1 [MCH1990543.1].

Genes: G_MCH1989586__46__1, G_MCH1989442__46__1, G_MCH1990543__46__1, G_MCH1988012__46__1, G_MCH1986090__46__1, G_MCH1990671__46__1, G_MCH1986089__46__1, G_MCH1990670__46__1, G_MCH1989063__46__1, G_MCH1988751__46__1, G_MCH1988750__46__1, G_MCH1988752__46__1, G_MCH1985550__46__1, G_MCH1988753__46__1, G_MCH1989597__46__1, G_MCH1989881__46__1, G_MCH1986356__46__1, G_MCH1990844__46__1, G_MCH1985976__46__1, G_MCH1989234__46__1, G_MCH1989744__46__1, G_MCH1986727__46__1, G_MCH1989849__46__1, G_MCH1989379__46__1, G_MCH1985043__46__1, G_MCH1989914__46__1, G_MCH1989341__46__1, G_MCH1985803__46__1, G_MCH1989065__46__1, G_MCH1989193__46__1, G_MCH1989787__46__1, G_MCH1985459__46__1, G_MCH1989064__46__1, G_MCH1985567__46__1, G_MCH1988495__46__1, G_MCH1985898__46__1, G_MCH1985899__46__1, G_MCH1989066__46__1, G_MCH1987491__46__1

Subsystem: Tyrosine, Tryptophan, and Phenylalanine Metabolism